One subsystem of filtered-Reactions.tbl (DriesClose/Validation-PaRMMoSaHN), a genome-scale metabolic model of an organism or community that the file does not name: 7 reactions and 8 genes.

1. sucrose glucohydrolase, EC 3.2.1.26, 3.2.1.48
   H2O + Sucrose => D-Glucose + D-Fructose  (cytosol)
   Genes: BPNJPA_01005 or BPNJPA_02925 or BPNJPA_03020 or BPNJPA_04105 or BPNJPA_11540 or BPNJPA_13030

2. D-fructose-1,6-bisphosphate D-glyceraldehyde-3-phosphate-lyase (glycerone-phosphate-forming), EC 4.1.2.13, 4.1.2.7
   D-fructose-1,6-bisphosphate <=> Glycerone-phosphate + Glyceraldehyde3-phosphate  (cytosol)
   Genes: BPNJPA_01230

3. D-glyceraldehyde-3-phosphate aldose-ketose-isomerase, EC 5.3.1.1
   Glyceraldehyde3-phosphate <=> Glycerone-phosphate  (cytosol)
   Genes: BPNJPA_06125

4. Sedoheptulose 1,7-bisphosphate D-glyceraldehyde-3-phosphate-lyase, EC 4.1.2.13, 4.1.2.7
   Sedoheptulose 1,7-bisphosphate <=> Glycerone-phosphate + D-Erythrose4-phosphate  (cytosol)
   Genes: BPNJPA_01230

5. D-Fructose 1-phosphate D-glyceraldehyde-3-phosphate-lyase, EC 4.1.2.13, 4.1.2.7
   D-fructose-1-phosphate <=> Glycerone-phosphate + D-Glyceraldehyde  (cytosol)
   Genes: BPNJPA_01230

6. beta-D-fructose-1,6-bisphosphate D-glyceraldehyde-3-phosphate-lyase (glycerone-phosphate-forming), EC 4.1.2.13, 4.1.2.7
   1,6-di-O-phosphonato-beta-D-fructofuranose <=> Glycerone-phosphate + Glyceraldehyde3-phosphate  (cytosol)
   Genes: BPNJPA_01230

7. sucrose alpha-glucohydrolase, EC 3.2.1.26, 3.2.1.48
   H2O + Sucrose => ALPHA-D-GLUCOSE + FRUCTOSE  (cytosol)
   Genes: BPNJPA_03020 or BPNJPA_04105 or BPNJPA_11540 or BPNJPA_13030

Subsystem: sucrose degradation V (sucrose alpha-glucosidase)